One subsystem of Escherichia_coli_str__K-12_substr__MG1655_SEED_model (cdanielmachado/carveme_paper), a genome-scale metabolic model of Escherichia coli: 5 reactions and 11 genes.
The model file names no subsystems; reactions are grouped by the subsystem or pathway that their identifiers have in BiGG, VMH, KEGG or MetaCyc, so a group may be only a fragment of its pathway.

- NAD + (S)-3-Hydroxybutyryl-CoA <-> NADH + H+ + Acetoacetyl-CoA in the cytosol_0. (S)-3-Hydroxybutanoyl-CoA:NAD+ oxidoreductase (EC 1.1.1.211, 1.1.1.35), encoded by ((fadJ or fadB) and unknown gene) or (fadJ or fadB).
- 2 Acetyl-CoA <-> CoA + Acetoacetyl-CoA in the cytosol_0. Acetyl-CoA:acetyl-CoA C-acetyltransferase (EC 2.3.1.9), encoded by (fadI or atoB or fadA) or (yqeF or fadA or fadI or atoB).
- NAD + 1-Alcohol <-> NADH + H+ + RCHO in the cytosol_0. primary_alcohol:NAD+ oxidoreductase (EC 1.1.1.1, 1.1.1.71), encoded by ahr or yiaY or adhP or yahK or adhE.
- (S)-3-Hydroxybutyryl-CoA <-> (R)-3-Hydroxybutanoyl-CoA in the cytosol_0. (S)-3-Hydroxybutanoyl-CoA 3-epimerase (EC 5.1.2.3), encoded by (fadB or fadJ) or (fadB or fadJ).
- (S)-3-Hydroxybutyryl-CoA <-> H2O + Crotonyl-CoA in the cytosol_0. (S)-3-Hydroxybutanoyl-CoA hydro-lyase (EC 4.2.1.-, 4.2.1.17, 4.2.1.55), encoded by fadB or fadJ.

Genes: fadJ, fadB, fadI, atoB, fadA, yqeF, ahr, yiaY, adhP, yahK, adhE

Subsystem: Fatty Acid Degradation